# Cardiolipin Biosynthesis CL(22:5(7Z,10Z,13Z,16Z,19Z)/16:0/18:1(9Z)/18:2(9Z,12Z)) (SMP0683501)

Organism: Rattus norvegicus
Category: Metabolite Pathway / Metabolic
Propagated by homology from SMP0234061

## Summary
Cardiolipin (CL) is an important component of the inner mitochondrial membrane where it constitutes about 20% of the total lipid composition. It is essential for the optimal function of numerous enzymes that are involved in mitochondrial energy metabolism (Wikipedia). Cardiolipin biosynthesis occurs mainly in the mitochondria, but there also exists an alternative synthesis route for CDP-diacylglycerol that takes place in the endoplasmic reticulum. This second route may supplement this pathway. All membrane-localized enzymes are coloured dark green in the image. First, dihydroxyacetone phosphate (or glycerone phosphate) from glycolysis is used by the cytosolic enzyme glycerol-3-phosphate dehydrogenase [NAD(+)] to synthesize sn-glycerol 3-phosphate. Second, the mitochondrial outer membrane enzyme glycerol-3-phosphate acyltransferase esterifies an acyl-group to the sn-1 position of sn-glycerol 3-phosphate to form 1-acyl-sn-glycerol 3-phosphate (lysophosphatidic acid or LPA). Third, the enzyme 1-acyl-sn-glycerol-3-phosphate acyltransferase converts LPA into phosphatidic acid (PA or 1,2-diacyl-sn-glycerol 3-phosphate) by esterifying an acyl-group to the sn-2 position of the glycerol backbone. PA is then transferred to the inner mitochondrial membrane to continue cardiolipin synthesis. Fourth, magnesium-dependent phosphatidate cytidylyltransferase catalyzes the conversion of PA into CDP-diacylglycerol. Fifth, CDP-diacylglycerol--glycerol-3-phosphate 3-phosphatidyltransferase synthesizes phosphatidylglycerophosphate (PGP). Sixth, phosphatidylglycerophosphatase and protein-tyrosine phosphatase dephosphorylates PGP to form phosphatidylglycerol (PG). Last, cardiolipin synthase catalyzes the synthesis of cardiolipin by transferring a phosphatidyl group from a second CDP-diacylglycerol to PG. It requires a divalent metal cation cofactor.

## References
PMID 15057822, PMID 22673903, PMID 15489334, PMID 15632090